Nitrogen metabolism in an organism or community that the file does not name
Subsystem of SRR9220697.asm1 (Gibbons-Lab/2021_microbiome_course_data), a genome-scale metabolic model of an organism or community that the file does not name. It holds 5 reactions and 5 genes.
The model file names no subsystems; reactions are grouped by the subsystem or pathway that their identifiers have in BiGG, VMH, KEGG or MetaCyc, so a group may be only a fragment of its pathway.

reaction | equation | compartment | EC | gene rule | PMID
Allantoinase | Allantoin + H2O => Allantoate + H+ | cytosol | 3.5.2.5 | k141_59_60 | -
Carbamate kinase | ATP + CO2 + Ammonium <=> ADP + Carbamoyl phosphate + 2 H+ | cytosol | 2.7.2.2 | k141_56_38 | -
Glutamate dehydrogenase (NAD) | L-Glutamate + H2O + NAD+ <=> 2-Oxoglutarate + 2 H+ + NADH + Ammonia | cytosol | 1.4.1.2, 1.4.1.3, 1.4.1.4 | k141_43_51 | -
Nitrite Reductase (NADPH) | 5 H+ + 3 NADPH + Nitrite => 2 H2O + 3 NADP+ + Ammonium | cytosol | 1.7.1.4 | k141_59_5 or k141_5_71 | -
Ureidoglycolate hydrolase | H2O + 2 H+ + (-)-Ureidoglycolate => CO2 + Glyoxylate + 2 Ammonium | cytosol | 3.5.1.116, 3.5.3.19 | - | -

Genes: k141_59_60, k141_56_38, k141_43_51, k141_59_5, k141_5_71